Nucleotide excision repair - Thermus thermophilus SG0.5JP17-16
KEGG pathway tts03420
Organism: Thermus thermophilus SG0.5JP17-16 (Prokaryotes > Bacteria > Deinococcota > Thermus)
The steps and any description are KEGG's general ones. This genome's genes are matched to them by orthology.
Class: Genetic Information Processing > Replication and repair

## Genes
- Ththe16_0890: transcription-repair coupling factor [K03723; EC 5.6.2.4]
- Ththe16_1451: UvrABC system protein A [K03701]
- Ththe16_1895: UvrABC system protein B [K03702]
- Ththe16_1564: UvrABC system protein C [K03703]
- Ththe16_1438: UvrD/REP helicase [K03657; EC 5.6.2.4]
- Ththe16_1066: DNA polymerase I [K02335; EC 2.7.7.7]
- Ththe16_1107: DNA ligase [K01972; EC 6.5.1.2]
